Methionine and cysteine metabolism in Streptococcus pneumoniae BS397
Subsystem of AGORA2 Streptococcus pneumoniae BS397, a genome-scale metabolic model of Streptococcus pneumoniae BS397, version 2.01. It holds 20 reactions and 22 genes.

1. Methyltransferase, EC 2.1.1.-
   5 Methyltetrahydropteroyltri L glutamate + S-Adenosyl-L-homocysteine + H+ <-> S-Adenosyl-L-methionine + Tetrahydropteroyltri L glutamate  (cytosol)
   Genes: CGSSPBS397_RS16190

2. S-adenosylhomocysteine nucleosidase reversible, EC 3.2.2.9
   S-Adenosyl-L-homocysteine + H2O <-> Adenine + S-Ribosyl-L-homocysteine  (cytosol)
   Genes: CGSSPBS397_RS19910 and CGSSPBS397_RS19910

3. S-ribosylhomocysteine cleavage enzyme, EC 4.4.1.21
   S-Ribosyl-L-homocysteine -> 4,5-dihydroxy-2,3-pentanedione + L-homocysteine  (cytosol)
   Genes: CGSSPBS397_RS14250

4. O-Acetyl-L-homoserine acetate-lyase, EC 2.5.1.49
   O-Acetyl-L-homoserine + Reduced thioredoxin + thiosulfate(2-) <-> Acetate + H+ + L-homocysteine + Sulfite + Oxidized thioredoxin  (cytosol)
   Genes: CGSSPBS397_RS17415

5. cysteine synthase (Thiosulfate), EC 2.5.1.47
   O-Acetyl-L-serine + Reduced thioredoxin + thiosulfate(2-) <-> Acetate + L-cysteine + H+ + Sulfite + Oxidized thioredoxin  (cytosol)
   Genes: CGSSPBS397_RS19230

6. Cysteine Desulfhydrase, EC 4.4.1.1
   L-cysteine + H2O -> Hydrogen sulfide + Ammonium + Pyruvate  (cytosol)
   Genes: CGSSPBS397_RS16580

7. O-acetylhomoserine (thiol)-lyase, EC 2.5.1.49
   O-Acetyl-L-homoserine + Hydrogen sulfide -> Acetate + H+ + L-homocysteine  (cytosol)
   Genes: 512767.4.1085.peg or 512767.4.1086.peg

8. Cystathionine Beta-Synthase, EC 4.2.1.22
   L-homocysteine + L-serine -> L-cystathionine + H2O  (cytosol)
   Genes: 512767.4.1491_5.peg

9. cystathionine b-lyase, EC 4.4.1.8
   L-cystathionine + H2O -> L-homocysteine + Ammonium + Pyruvate  (cytosol)
   Genes: 512767.4.1847_18.peg or 512767.4.897_18.peg

10. 5 methyltetrahydropteroyltriglutamate homocysteine S methyltransferase, EC 2.1.1.14
   5 Methyltetrahydropteroyltri L glutamate + L-homocysteine -> L-methionine + Tetrahydropteroyltri L glutamate  (cytosol)
   Genes: 512767.4.810_18.peg

11. Methionine Adenosyltransferase, EC 2.5.1.6
   ATP + H2O + L-methionine -> S-Adenosyl-L-methionine + phosphate + Diphosphate  (cytosol)
   Genes: CGSSPBS397_RS16970

12. L-methionine-S-oxide reductase, reversible, EC 1.8.4.13, 1.8.4.14
   L-Methionine Sulfoxide + Reduced thioredoxin <-> H2O + L-methionine + Oxidized thioredoxin  (cytosol)
   Genes: CGSSPBS397_RS16515 or CGSSPBS397_RS17890

13. O-succinylhomoserine lyase reversible, EC 4.2.99.9
   L-cysteine + O-Succinyl-L-homoserine <-> L-cystathionine + H+ + Succinate  (cytosol)
   Genes: CGSSPBS397_RS20850

14. cysteine synthase, EC 2.5.1.47
   O-Acetyl-L-serine + Hydrogen sulfide -> Acetate + L-cysteine + H+  (cytosol)
   Genes: 512767.4.1491_5.peg

15. O-Acetyl-L-homoserine succinate-lyase (adding cysteine), EC 2.5.1.48
   O-Acetyl-L-homoserine + L-cysteine -> Acetate + L-cystathionine + H+  (cytosol)
   Genes: 512767.4.1848.peg

16. O-succinylhomoserine lyase (H2S), irreversible, EC 4.2.99.9
   Hydrogen sulfide + O-Succinyl-L-homoserine -> H+ + L-homocysteine + Succinate  (cytosol)
   Genes: CGSSPBS397_RS17415

17. homoserine O-succinyltransferase, EC 2.3.1.46
   L-homoserine + Succinyl-CoA -> CoA + O-Succinyl-L-homoserine  (cytosol)
   Genes: 512767.4.1902.peg

18. O-succinylhomoserine lyase (elimination)
   H2O + O-Succinyl-L-homoserine -> 2-Oxobutanoate + H+ + Ammonium + Succinate  (cytosol)
   Genes: CGSSPBS397_RS20850

19. Serine acetyltransferase (EC 2.3.1.30)
   Acetyl-CoA + L-serine -> O-Acetyl-L-serine + CoA  (cytosol)
   Genes: 512767.4.1391_3.peg or 512767.4.813_1.peg

20. L-Serine Ammonia-Lyase Ec:4.3.1.17
   L-serine -> Ammonium + Pyruvate  (cytosol)
   Genes: CGSSPBS397_RS12920 and CGSSPBS397_RS12915